Pathway: Metabolic pathways - Acidaminococcus intestini (part 4 of 5)
KEGG pathway ain01100
Organism: Acidaminococcus intestini (Prokaryotes > Bacteria > other Bacillota > Acidaminococcus)
Genes are placed on KEGG's reference pathway by orthology. The organism may not use every step.

## Further reactions
CTP + D-Ribitol 5-phosphate <=> CDP-ribitol. CTP + D-Ribitol 5-phosphate <=> Diphosphate + CDP-ribitol (R02921, EC 2.7.7.40). Catalysed by D-ribitol-5-phosphate cytidylyltransferase: ispD (Acin_0997).
L-2-Aminoadipate <=> 2-Oxoadipate. L-2-Aminoadipate + 2-Oxoglutarate <=> 2-Oxoadipate + L-Glutamate (R01939, EC 2.6.1.39). Catalysed by 2-aminoadipate transaminase: Acin_2092.
D-Glycerate <=> 2-Phospho-D-glycerate. D-Glycerate + ATP <=> 2-Phospho-D-glycerate + ADP (R08572, EC 2.7.1.165). Catalysed by glycerate 2-kinase: ttuD (Acin_0052).
L-Glutamate <=> L-Glutamyl-tRNA(Glu). tRNA(Glu) + L-Glutamate + ATP <=> L-Glutamyl-tRNA(Glu) + Diphosphate + AMP (R05578, EC 6.1.1.24). Catalysed by nondiscriminating glutamyl-tRNA synthetase: gltX (Acin_0418), gltX1 (Acin_0958).
2-Phosphoglycolate <=> Glycolate. 2-Phosphoglycolate + H2O <=> Glycolate + Orthophosphate (R01334, EC 3.1.3.18). Catalysed by phosphoglycolate phosphatase: gph (Acin_1668), gph (Acin_2013).
Glyoxylate + L-Glutamate <=> 2-Oxoglutarate + Glycine. Glycine + 2-Oxoglutarate <=> Glyoxylate + L-Glutamate (R00372, EC 2.6.1.-). Catalysed by 2-aminoadipate transaminase: Acin_2092.
Glyoxylate <=> Glycine. L-Alanine + Glyoxylate <=> Pyruvate + Glycine (R00369, EC 2.6.1.-). Catalysed by 2-aminoadipate transaminase: Acin_2092.
Uridine <=> alpha-D-Ribose 1-phosphate. Uridine + Orthophosphate <=> Uracil + alpha-D-Ribose 1-phosphate (R01876, EC 2.4.2.3). Catalysed by uridine phosphorylase: udp (Acin_0371).
(3S)-3-Hydroxyadipyl-CoA <=> 3-Oxoadipyl-CoA. (3S)-3-Hydroxyadipyl-CoA + NAD+ <=> 3-Oxoadipyl-CoA + NADH + H+ (R06941, EC 1.1.1.157). Catalysed by 3-hydroxybutyryl-CoA dehydrogenase: paaH (Acin_0721), paaH (Acin_1270).
3,4-Dihydroxy-L-phenylalanine <=> 4,5-seco-Dopa. 3,4-Dihydroxy-L-phenylalanine + Oxygen <=> 4,5-seco-Dopa (R08836, EC 1.13.11.-). Catalysed by 4,5-DOPA dioxygenase extradiol: Acin_0829.
Nicotinate D-ribonucleotide <=> Deamino-NAD+. ATP + Nicotinate D-ribonucleotide <=> Diphosphate + Deamino-NAD+ (R03005, EC 2.7.7.18). Catalysed by nicotinate-nucleotide adenylyltransferase: nadD (Acin_2300).
Deamino-NAD+ <=> NAD+. ATP + Deamino-NAD+ + L-Glutamine + H2O <=> AMP + Diphosphate + NAD+ + L-Glutamate (R00257, EC 6.3.5.1). Catalysed by NAD+ synthase (glutamine-hydrolysing): Acin_0755.
L-Leucine <=> 4-Methyl-2-oxopentanoate. L-Leucine + 2-Oxoglutarate <=> 4-Methyl-2-oxopentanoate + L-Glutamate (R01090, EC 2.6.1.42). Catalysed by branched-chain amino acid aminotransferase: ilvE.
(S)-3-Hydroxy-3-methylglutaryl-CoA <=> Acetoacetate. (S)-3-Hydroxy-3-methylglutaryl-CoA <=> Acetyl-CoA + Acetoacetate (R01360, EC 4.1.3.4). Catalysed by hydroxymethylglutaryl-CoA lyase: hmgL (Acin_0032).
D-Mannose 6-phosphate <=> D-Mannose 1-phosphate (R01818, EC 5.4.2.8). Catalysed by phosphomannomutase: manB (Acin_2352).
Oxaloacetate <=> L-Aspartate. L-Aspartate + 2-Oxoglutarate <=> Oxaloacetate + L-Glutamate (R00355, EC 2.6.1.1). Catalysed by aspartate aminotransferase: Acin_0414; aspartate aminotransferase: yhdR.
Anthraniloyl-CoA <=> 2-Methylquinolin-4-ol. Anthraniloyl-CoA + 2 Malonyl-CoA <=> 2-Methylquinolin-4-ol + 3 CO2 + 3 CoA (R12049, EC 2.3.1.-). Catalysed by acyl carrier protein: Acin_1621.
Indoleglycerol phosphate <=> Indole. Indoleglycerol phosphate <=> Indole + D-Glyceraldehyde 3-phosphate (R02340, EC 4.2.1.20). Catalysed by tryptophan synthase alpha chain: trpA; tryptophan synthase beta chain: trpB.
L-2-Amino-6-oxoheptanedioate <=> meso-2,6-Diaminoheptanedioate. meso-2,6-Diaminoheptanedioate + NADP+ + H2O <=> L-2-Amino-6-oxoheptanedioate + Ammonia + NADPH + H+ (R02755, EC 1.4.1.16). Catalysed by diaminopimelate dehydrogenase: Acin_0942.
D-Glucose 1-phosphate <=> UDP-glucose. UTP + D-Glucose 1-phosphate <=> Diphosphate + UDP-glucose (R00289, EC 2.7.7.9). Catalysed by UTP--glucose-1-phosphate uridylyltransferase: galU (Acin_0485), galU (Acin_0988).
5,10-Methylenetetrahydrofolate <=> 5-Methyltetrahydrofolate. 5-Methyltetrahydrofolate + NAD+ <=> 5,10-Methylenetetrahydrofolate + NADH + H+ (R07168, EC 1.5.1.54). Catalysed by methylenetetrahydrofolate reductase (NADH): metF (Acin_2234).
2-Oxo-3-hydroxy-4-phosphobutanoate <=> O-Phospho-4-hydroxy-L-threonine. O-Phospho-4-hydroxy-L-threonine + 2-Oxoglutarate <=> 2-Oxo-3-hydroxy-4-phosphobutanoate + L-Glutamate (R05085, EC 2.6.1.52). Catalysed by phosphoserine aminotransferase: serC.
Thiamin monophosphate <=> Thiamine. Thiamin monophosphate + H2O <=> Thiamine + Orthophosphate (R02135, EC 3.1.3.1, 3.1.3.100). Catalysed by alkaline phosphatase: phoA; ribosome biogenesis GTPase / thiamine phosphate phosphatase: Acin_0355.
Thiamine <=> Thiamin diphosphate. ATP + Thiamine <=> AMP + Thiamin diphosphate (R00619, EC 2.7.6.2). Catalysed by thiamine pyrophosphokinase: thi80 (Acin_0008).
2-trans,6-trans-Farnesal <=> Farnesoic acid. 2-trans,6-trans-Farnesal + NAD+ + H2O <=> Farnesoic acid + NADH + H+ (R08146, EC 1.2.1.3). Catalysed by aldehyde dehydrogenase (NAD+): Acin_0724, Acin_2364.
3-Ureidopropionate <=> beta-Alanine. 3-Ureidopropionate + H2O <=> beta-Alanine + CO2 + Ammonia (R00905, EC 3.5.1.6). Catalysed by beta-ureidopropionase / N-carbamoyl-L-amino-acid hydrolase: Acin_0712, Acin_2086.
(R)-3-Ureidoisobutyrate <=> (R)-3-Amino-2-methylpropanoate. (R)-3-Ureidoisobutyrate + H2O <=> (R)-3-Amino-2-methylpropanoate + CO2 + Ammonia (R04666, EC 3.5.1.6). Catalysed by beta-ureidopropionase / N-carbamoyl-L-amino-acid hydrolase: Acin_0712, Acin_2086.
L-Threonine <=> 2-Oxobutanoate. L-Threonine <=> 2-Oxobutanoate + Ammonia (R00996, EC 4.3.1.19). Catalysed by threonine dehydratase: ilvA (Acin_0539).
7,8-Dihydroneopterin 3'-triphosphate <=> 6-Pyruvoyltetrahydropterin. 7,8-Dihydroneopterin 3'-triphosphate <=> 6-Pyruvoyltetrahydropterin + Triphosphate (R04286, EC 4.2.3.12). Catalysed by 6-pyruvoyltetrahydropterin/6-carboxytetrahydropterin synthase: ptpS.
Ammonia <=> L-Glutamine. ATP + L-Glutamate + Ammonia <=> ADP + Orthophosphate + L-Glutamine (R00253, EC 6.3.1.2). Catalysed by glutamine synthetase: glnA (Acin_0470).
Propanoyl-CoA <=> Propenoyl-CoA. Electron-transferring flavoprotein + Propanoyl-CoA <=> Reduced electron-transferring flavoprotein + Propenoyl-CoA (R04432, EC 1.3.8.1). Catalysed by butyryl-CoA dehydrogenase: Acin_0720.
O-Phospho-L-homoserine <=> L-Threonine. O-Phospho-L-homoserine + H2O <=> L-Threonine + Orthophosphate (R01466, EC 4.2.3.1). Catalysed by threonine synthase: thrC (Acin_0756).
L-Serine <=> Pyruvate. L-Serine <=> Pyruvate + Ammonia (R00220, EC 4.3.1.17, 4.3.1.19). Catalysed by L-serine dehydratase: sdaA (Acin_0543), sdaA (Acin_0544); threonine dehydratase: ilvA.
3-Aminopropanal <=> beta-Alanine. 3-Aminopropanal + NAD+ + H2O <=> beta-Alanine + NADH + H+ (R00904, EC 1.2.1.3). Catalysed by aldehyde dehydrogenase (NAD+): Acin_0724, Acin_2364.
8-Amino-7-(carboxyamino)nonanoate <=> Dethiobiotin. 8-Amino-7-(carboxyamino)nonanoate + ATP <=> Dethiobiotin + ADP + Orthophosphate (R12934, EC 6.3.3.3). Catalysed by dethiobiotin synthetase: bioD.
Decaprenol phosphate + UDP-N-acetyl-D-glucosamine <=> GlcNAc-pyrophosphoryldecaprenol. UDP-N-acetyl-D-glucosamine + Decaprenol phosphate <=> UMP + GlcNAc-pyrophosphoryldecaprenol (R12075, EC 2.7.8.35). Catalysed by UDP-GlcNAc:undecaprenyl-phosphate/decaprenyl-phosphate GlcNAc-1-phosphate transferase: Acin_1797.
S-Adenosyl-L-methionine <=> S-Adenosyl-L-homocysteine. S-Adenosyl-L-methionine + DNA cytosine <=> S-Adenosyl-L-homocysteine + 5-Methylcytosine in DNA (R04858, EC 2.1.1.37). Catalysed by DNA (cytosine-5)-methyltransferase 1: dcm (Acin_1317), dcm (Acin_1351).
N4-Acetylaminobutanal <=> 4-Acetamidobutanoate. N4-Acetylaminobutanal + NAD+ + H2O <=> 4-Acetamidobutanoate + NADH + H+ (R05050, EC 1.2.1.3). Catalysed by aldehyde dehydrogenase (NAD+): Acin_0724, Acin_2364.
1-Acyl-sn-glycerol 3-phosphate <=> Phosphatidate. Phosphatidate + CoA <=> 1-Acyl-sn-glycerol 3-phosphate + Acyl-CoA (R02241, EC 2.3.1.51). Catalysed by 1-acyl-sn-glycerol-3-phosphate acyltransferase: plsC (Acin_1169).
2,5-Dioxopentanoate <=> 2-Oxoglutarate. 2,5-Dioxopentanoate + NADP+ + H2O <=> 2-Oxoglutarate + NADPH + H+ (R00264, EC 1.2.1.3). Catalysed by aldehyde dehydrogenase (NAD+): Acin_0724, Acin_2364.
(S)-1-Pyrroline-5-carboxylate <=> L-Proline. L-Proline + NAD+ <=> (S)-1-Pyrroline-5-carboxylate + NADH + H+ (R01248, EC 1.5.1.2). Catalysed by pyrroline-5-carboxylate reductase: proC.
2-Oxoglutarate <=> Isocitrate. Isocitrate + NAD+ <=> 2-Oxoglutarate + CO2 + NADH + H+ (R00709, EC 1.1.1.41). Catalysed by isocitrate dehydrogenase (NAD+): icd (Acin_1202).
L-Arogenate <=> L-Phenylalanine. L-Arogenate <=> L-Phenylalanine + H2O + CO2 (R00691, EC 4.2.1.51). Catalysed by chorismate mutase / prephenate dehydratase: pheA.
L-Histidine <=> D-Histidine (R12313, EC 5.1.1.24). Catalysed by histidine racemase: Acin_0749.
L-Ornithine <=> Putrescine. L-Ornithine <=> Putrescine + CO2 (R00670, EC 4.1.1.17). Catalysed by ornithine decarboxylase: speC (Acin_0231).
UDP-N-acetyl-alpha-D-glucosamine <=> UDP-N-acetyl-D-mannosamine (R00420, EC 5.1.3.14). Catalysed by UDP-N-acetylglucosamine 2-epimerase (non-hydrolysing): wecB (Acin_1796).
Hexadecanoic acid <=> Palmitoyl-CoA. ATP + Hexadecanoic acid + CoA <=> AMP + Palmitoyl-CoA + Diphosphate (R01280, EC 6.2.1.3). Catalysed by long-chain-fatty-acid---CoA ligase: fadD (Acin_0217).
D-Ribose 5-phosphate <=> 5-Phospho-alpha-D-ribose 1-diphosphate. ATP + D-Ribose 5-phosphate <=> AMP + 5-Phospho-alpha-D-ribose 1-diphosphate (R01049, EC 2.7.6.1). Catalysed by ribose-phosphate pyrophosphokinase: prsA (Acin_0541).
Malonyl-[acyl-carrier protein] + Hexadecanoyl-[acp] <=> 3-Oxostearoyl-[acp]. Hexadecanoyl-[acp] + Malonyl-[acyl-carrier protein] <=> 3-Oxostearoyl-[acp] + Acyl-carrier protein + CO2 (R07762, EC 2.3.1.179). Catalysed by 3-oxoacyl-[acyl-carrier-protein] synthase II: fabF.
3-Oxostearoyl-[acp] <=> (3R)-3-Hydroxyoctadecanoyl-[acyl-carrier protein]. 3-Oxostearoyl-[acp] + NADPH + H+ <=> (3R)-3-Hydroxyoctadecanoyl-[acyl-carrier protein] + NADP+ (R07763, EC 1.1.1.100). Catalysed by 3-oxoacyl-[acyl-carrier protein] reductase: fabG.
(3R)-3-Hydroxyoctadecanoyl-[acyl-carrier protein] <=> (2E)-Octadecenoyl-[acp]. (3R)-3-Hydroxyoctadecanoyl-[acyl-carrier protein] <=> (2E)-Octadecenoyl-[acp] + H2O (R07764, EC 2.3.1.-, 4.2.1.-). Catalysed by 3-hydroxyacyl-[acyl-carrier-protein] dehydratase: fabZ.
CoA <=> Acyl-carrier protein. CoA + Apo-[acyl-carrier protein] <=> Adenosine 3',5'-bisphosphate + Acyl-carrier protein (R01625, EC 2.7.8.7). Catalysed by holo-[acyl-carrier protein] synthase: acpS (Acin_0773).
Pantetheine 4'-phosphate <=> Dephospho-CoA. Dephospho-CoA + H2O <=> Pantetheine 4'-phosphate + AMP (R03036, EC 3.6.1.9). Catalysed by nucleoside triphosphate diphosphatase: mazG (Acin_0784).
Acetoacetyl-CoA <=> (S)-3-Hydroxybutanoyl-CoA. (S)-3-Hydroxybutanoyl-CoA + NADP+ <=> Acetoacetyl-CoA + NADPH + H+ (R01976, EC 1.1.1.157). Catalysed by 3-hydroxybutyryl-CoA dehydrogenase: paaH.
Propanoyl-CoA <=> Propanoyl phosphate. Propanoyl-CoA + Orthophosphate <=> Propanoyl phosphate + CoA (R00921, EC 2.3.1.8). Catalysed by phosphate acetyltransferase: pta.
L-Glutamate <=> L-Glutamine. L-Glutamine + H2O <=> L-Glutamate + Ammonia (R00256, EC 3.5.1.2, 6.3.5.5). Catalysed by glutaminase: glsA (Acin_2391); carbamoyl-phosphate synthase large subunit: carB; carbamoyl-phosphate synthase small subunit: carA.
L-Glutamate <=> D-Glutamate (R00260, EC 5.1.1.3). Catalysed by glutamate racemase: murI (Acin_0610), murI (Acin_2416).
2-Oxoglutarate <=> L-Glutamate. 2 L-Glutamate + NADP+ <=> L-Glutamine + 2-Oxoglutarate + NADPH + H+ (R00114, EC 1.4.1.13). Catalysed by glutamate synthase (NADPH) small chain: gltD.
2-Oxoglutarate <=> L-Glutamate. L-Glutamate + NAD+ + H2O <=> 2-Oxoglutarate + Ammonia + NADH + H+ (R00243, EC 1.4.1.2). Catalysed by glutamate dehydrogenase: Acin_0586.
(4R)-4-Hydroxy-2-oxoglutarate <=> L-erythro-4-Hydroxyglutamate. L-erythro-4-Hydroxyglutamate + 2-Oxoglutarate <=> (4R)-4-Hydroxy-2-oxoglutarate + L-Glutamate (R05052, EC 2.6.1.1). Catalysed by aspartate aminotransferase: Acin_0414; aspartate aminotransferase: yhdR.
Pyridoxine <=> Pyridoxine phosphate. ATP + Pyridoxine <=> ADP + Pyridoxine phosphate (R01909, EC 2.7.1.35). Catalysed by pyridoxine kinase: Acin_0747, pdxK (Acin_0872).
Glycine <=> L-Threonine. L-Threonine <=> Glycine + Acetaldehyde (R00751, EC 4.1.2.48). Catalysed by threonine aldolase: ltaA (Acin_0600).
Ammonia <=> Hydroxylamine. Ammonia + NAD+ + H2O <=> Hydroxylamine + NADH + H+ (R00143, EC 1.7.99.1). Catalysed by hydroxylamine reductase: Acin_0374.
Acetaldehyde <=> Acetate. Acetaldehyde + NAD+ + H2O <=> Acetate + NADH + H+ (R00710, EC 1.2.1.3). Catalysed by aldehyde dehydrogenase (NAD+): Acin_0724, Acin_2364.
(S)-Lactate <=> (R)-Lactate (R01450, EC 5.1.2.1). Catalysed by lactate racemase: Acin_0508.
(R)-Lactate <=> Methylglyoxal. (R)-Lactate <=> Methylglyoxal + H2O (R09796, EC 4.2.1.130). Catalysed by D-lactate dehydratase / protein deglycase: Acin_1683.
Pyruvate <=> (S)-Lactate. (S)-Lactate + NAD+ <=> Pyruvate + NADH + H+ (R00703, EC 1.1.1.27). Catalysed by L-lactate dehydrogenase: ldh (Acin_0505), ldh (Acin_2417).
Pyruvate <=> L-Cysteine. L-Cysteine + H2O <=> Hydrogen sulfide + Pyruvate + Ammonia (R00782, EC 4.4.1.13). Catalysed by cysteine-S-conjugate beta-lyase: Acin_1544, Acin_2049.
L-Cystine <=> Thiocysteine. L-Cystine + H2O <=> Pyruvate + Ammonia + Thiocysteine (R02408, EC 4.4.1.13). Catalysed by cysteine-S-conjugate beta-lyase: Acin_1544, Acin_2049.
L-Cysteate <=> 3-Sulfopyruvate. L-Cysteate + 2-Oxoglutarate <=> 3-Sulfopyruvate + L-Glutamate (R02433, EC 2.6.1.1). Catalysed by aspartate aminotransferase: Acin_0414; aspartate aminotransferase: yhdR.
D-Alanine <=> D-Alanyl-D-alanine. ATP + 2 D-Alanine <=> ADP + Orthophosphate + D-Alanyl-D-alanine (R01150, EC 6.3.2.4). Catalysed by D-alanine-D-alanine ligase: ddlA (Acin_1525).
3-Sulfinylpyruvate <=> 3-Sulfino-L-alanine. 3-Sulfino-L-alanine + 2-Oxoglutarate <=> 3-Sulfinylpyruvate + L-Glutamate (R02619, EC 2.6.1.1). Catalysed by aspartate aminotransferase: Acin_0414; aspartate aminotransferase: yhdR.
L-Cysteine + [Enzyme]-cysteine <=> [Enzyme]-S-sulfanylcysteine. [Enzyme]-cysteine + L-Cysteine <=> [Enzyme]-S-sulfanylcysteine + L-Alanine (R07460, EC 2.8.1.7). Catalysed by cysteine desulfurase: iscS (Acin_0160).
Pyruvate <=> (R)-Lactate. (R)-Lactate + 2 NAD+ + 2 Reduced ferredoxin <=> Pyruvate + 2 NADH + 2 Oxidized ferredoxin (R13049, EC 1.1.1.436). Catalysed by lactate dehydrogenase (NAD+,ferredoxin) subunit LctD: glcD (Acin_2227).
Pyruvate <=> (S)-Lactate. (S)-Lactate + 2 NAD+ + 2 Reduced ferredoxin <=> Pyruvate + 2 NADH + 2 Oxidized ferredoxin (R13050, EC 1.1.1.436). Catalysed by lactate dehydrogenase (NAD+,ferredoxin) subunit LctD: glcD.
Mercaptopyruvate <=> L-Cysteine. L-Cysteine + 2-Oxoglutarate <=> Mercaptopyruvate + Glutamate (R00896, EC 2.6.1.1). Catalysed by aspartate aminotransferase: Acin_0414; aspartate aminotransferase: yhdR.
Phosphoenolpyruvate <=> Pyruvate. Nucleoside triphosphate + Pyruvate <=> NDP + Phosphoenolpyruvate (R02320, EC 2.7.1.40). Catalysed by pyruvate kinase: pyk.
Oxaloacetate <=> Pyruvate. Oxaloacetate + 2 Sodium cation <=> Pyruvate + CO2 + 2 Sodium cation (R12212, EC 7.2.4.2). Catalysed by oxaloacetate decarboxylase (Na+ extruding) subunit alpha: oadA (Acin_0943); carboxybiotin decarboxylase: oadB (Acin_0298).
D-Glutamate <=> D-Glutamine. D-Glutamine + H2O <=> D-Glutamate + Ammonia (R01579, EC 3.5.1.2). Catalysed by glutaminase: glsA.
(S)-Malate <=> (S)-Lactate. (S)-Malate <=> (S)-Lactate + CO2 (R11074, EC 4.1.1.101). Catalysed by malolactic enzyme: sfcA (Acin_1469).
5'-Methylthioadenosine <=> 5'-S-Methyl-5'-thioinosine. 5'-Methylthioadenosine + H2O <=> 5'-S-Methyl-5'-thioinosine + Ammonia (R09660, EC 3.5.4.31). Catalysed by 5-methylthioadenosine/S-adenosylhomocysteine deaminase: Acin_1149.
5'-S-Methyl-5'-thioinosine <=> S-Methyl-5-thio-D-ribose 1-phosphate. 5'-S-Methyl-5'-thioinosine + Orthophosphate <=> Hypoxanthine + S-Methyl-5-thio-D-ribose 1-phosphate (R09668, EC 2.4.2.44). Catalysed by 5'-methylthioinosine phosphorylase: mtaP (Acin_1150).
2-Methylpropanoyl-CoA <=> 2-Methylprop-2-enoyl-CoA. 2-Methylpropanoyl-CoA + Acceptor <=> 2-Methylprop-2-enoyl-CoA + Reduced acceptor (R02661, EC 1.3.8.1). Catalysed by butyryl-CoA dehydrogenase: Acin_0720.
(S)-Methylmalonate semialdehyde <=> Methylmalonate. (S)-Methylmalonate semialdehyde + NAD+ + H2O <=> Methylmalonate + NADH + H+ (R03869, EC 1.2.1.3). Catalysed by aldehyde dehydrogenase (NAD+): Acin_0724, Acin_2364.
(S)-4-Hydroxymandelate <=> 4-Hydroxyphenylglyoxylate. (S)-4-Hydroxymandelate + Oxygen <=> 4-Hydroxyphenylglyoxylate + Hydrogen peroxide (R06633, EC 1.1.3.46). Catalysed by 4-hydroxymandelate oxidase: Acin_0831.
D-Fructose 6-phosphate <=> D-Fructose 1,6-bisphosphate. Diphosphate + D-Fructose 6-phosphate <=> Orthophosphate + D-Fructose 1,6-bisphosphate (R00764, EC 2.7.1.90). Catalysed by ATP-dependent phosphofructokinase / diphosphate-dependent phosphofructokinase: pfk.
GTP <=> GMP. GTP + H2O <=> GMP + Diphosphate (R00426, EC 3.6.1.9). Catalysed by nucleoside triphosphate diphosphatase: mazG.
GTP <=> Guanosine 3'-diphosphate 5'-triphosphate. ATP + GTP <=> AMP + Guanosine 3'-diphosphate 5'-triphosphate (R00429, EC 2.7.6.5). Catalysed by GTP diphosphokinase / guanosine-3',5'-bis(diphosphate) 3'-diphosphatase: relA (Acin_0642); GTP pyrophosphokinase: Acin_1078.
Guanosine 3'-diphosphate 5'-triphosphate <=> Guanosine 3',5'-bis(diphosphate). Guanosine 3'-diphosphate 5'-triphosphate + H2O <=> Guanosine 3',5'-bis(diphosphate) + Orthophosphate (R03409, EC 3.6.1.11, 3.6.1.40). Catalysed by exopolyphosphatase / guanosine-5'-triphosphate,3'-diphosphate pyrophosphatase: ppx (Acin_2244), ppx (Acin_2245).
Guanosine 3',5'-bis(diphosphate) <=> GDP. Guanosine 3',5'-bis(diphosphate) + H2O <=> GDP + Diphosphate (R00336, EC 3.1.7.2). Catalysed by GTP diphosphokinase / guanosine-3',5'-bis(diphosphate) 3'-diphosphatase: relA.
GDP <=> GTP. GTP + Pyruvate <=> GDP + Phosphoenolpyruvate (R00430, EC 2.7.1.40). Catalysed by pyruvate kinase: pyk.
Guanine <=> GMP. GMP + Diphosphate <=> Guanine + 5-Phospho-alpha-D-ribose 1-diphosphate (R01229, EC 2.4.2.22, 2.4.2.8). Catalysed by hypoxanthine phosphoribosyltransferase: hpt (Acin_0790); xanthine phosphoribosyltransferase: xpt (Acin_2461).
Xanthine <=> Xanthosine 5'-phosphate. Xanthosine 5'-phosphate + Diphosphate <=> Xanthine + 5-Phospho-alpha-D-ribose 1-diphosphate (R02142, EC 2.4.2.22, 2.4.2.8). Catalysed by hypoxanthine phosphoribosyltransferase: hpt; xanthine phosphoribosyltransferase: xpt.
Xanthosine 5'-phosphate <=> Xanthosine. Xanthosine 5'-phosphate + H2O <=> Xanthosine + Orthophosphate (R02719, EC 3.1.3.5). Catalysed by 5'-nucleotidase: Acin_1489.
dGTP <=> dGMP. dGTP + H2O <=> dGMP + Diphosphate (R01855, EC 3.6.1.-). Catalysed by XTP/dITP diphosphohydrolase: Acin_1701.
Deoxyguanosine <=> dGMP. dGMP + H2O <=> Deoxyguanosine + Orthophosphate (R01968, EC 3.1.3.5). Catalysed by 5'-nucleotidase: Acin_1489.
GTP <=> dGTP. GTP + Formate <=> dGTP + CO2 + H2O (R11633, EC 1.1.98.6). Catalysed by ribonucleoside-triphosphate reductase (formate): nrdD (Acin_0322).
Tetrahydrofolate <=> Folinic acid. Folinic acid + L-Glutamate <=> Tetrahydrofolate + N-Formyl-L-glutamate (R03189, EC 2.1.2.5). Catalysed by glutamate formiminotransferase / 5-formyltetrahydrofolate cyclo-ligase: Acin_0279.
Folinic acid <=> 5,10-Methenyltetrahydrofolate. ATP + Folinic acid + H+ <=> ADP + Orthophosphate + 5,10-Methenyltetrahydrofolate (R02301, EC 6.3.3.2). Catalysed by glutamate formiminotransferase / 5-formyltetrahydrofolate cyclo-ligase: Acin_0279; 5-formyltetrahydrofolate cyclo-ligase: Acin_0768.
Tetrahydrofolate <=> 10-Formyltetrahydrofolate. L-Methionyl-tRNA + 10-Formyltetrahydrofolate <=> Tetrahydrofolate + N-Formylmethionyl-tRNA (R03940, EC 2.1.2.9). Catalysed by methionyl-tRNA formyltransferase: fmt (Acin_0349).
Tetrahydrofolate <=> 5,10-Methenyltetrahydrofolate. 5'-Phosphoribosylglycinamide + 5,10-Methenyltetrahydrofolate + H2O <=> 5'-Phosphoribosyl-N-formylglycinamide + Tetrahydrofolate (R04326, EC 2.1.2.2). Catalysed by phosphoribosylglycinamide formyltransferase 1: purN.
L-Methionine <=> Methanethiol. O-Acetyl-L-homoserine + Methanethiol <=> L-Methionine + Acetate (R00651, EC 2.5.1.49). Catalysed by O-acetylhomoserine (thiol)-lyase: metY (Acin_2386).
Adenosine <=> Adenine. Adenosine + Orthophosphate <=> Adenine + alpha-D-Ribose 1-phosphate (R01561, EC 2.4.2.1). Catalysed by purine-nucleoside/S-methyl-5'-thioadenosine phosphorylase / adenosine deaminase: Acin_0853.
ATP <=> AMP. ATP + H2O <=> AMP + Diphosphate (R00087, EC 3.6.1.9). Catalysed by nucleoside triphosphate diphosphatase: mazG.
dATP <=> dADP. dATP + Pyruvate <=> dADP + Phosphoenolpyruvate (R01138, EC 2.7.1.40). Catalysed by pyruvate kinase: pyk.
dADP <=> dAMP. ATP + dAMP <=> ADP + dADP (R01547, EC 2.7.4.3). Catalysed by adenylate kinase: adk.
dAMP <=> Deoxyadenosine. dAMP + H2O <=> Deoxyadenosine + Orthophosphate (R02088, EC 3.1.3.5). Catalysed by 5'-nucleotidase: Acin_1489.
ATP <=> dATP. ATP + Formate <=> dATP + CO2 + H2O (R11634, EC 1.1.98.6). Catalysed by ribonucleoside-triphosphate reductase (formate): nrdD.
IMP <=> Hypoxanthine. IMP + Diphosphate <=> Hypoxanthine + 5-Phospho-alpha-D-ribose 1-diphosphate (R01132, EC 2.4.2.8). Catalysed by hypoxanthine phosphoribosyltransferase: hpt.
Dimethylallyl diphosphate <=> tRNA containing 6-isopentenyladenosine. Dimethylallyl diphosphate + tRNA adenine <=> Diphosphate + tRNA containing 6-isopentenyladenosine (R01122, EC 2.5.1.75). Catalysed by tRNA dimethylallyltransferase: miaA (Acin_0937).
D-Fructose 1-phosphate <=> Glycerone phosphate. D-Fructose 1-phosphate <=> Glycerone phosphate + D-Glyceraldehyde (R02568, EC 4.1.2.13). Catalysed by fructose-bisphosphate aldolase, class II: fbaA.
D-Fructose 1-phosphate <=> D-Fructose 1,6-bisphosphate. ATP + D-Fructose 1-phosphate <=> ADP + D-Fructose 1,6-bisphosphate (R13203, EC 2.7.1.56). Catalysed by 1-phosphofructokinase: fruK (Acin_1426).
D-Fructose <=> D-Fructose 1-phosphate. Protein N(pi)-phospho-L-histidine + D-Fructose <=> Protein histidine + D-Fructose 1-phosphate (R03232, EC 2.7.1.202). Catalysed by fructose PTS system EIIBC or EIIC component: fruA (Acin_1425).
alpha-D-Glucose 6-phosphate <=> alpha-D-Glucose. Protein N(pi)-phospho-L-histidine + D-Glucose <=> Protein histidine + alpha-D-Glucose 6-phosphate (R02738, EC 2.7.1.199). Catalysed by sugar PTS system EIIA component: crr (Acin_0384).
CTP <=> CMP. CTP + H2O <=> CMP + Diphosphate (R00515, EC 3.6.1.9, 3.6.1.-). Catalysed by nucleoside triphosphate diphosphatase: mazG; nucleoside triphosphate pyrophosphatase: Acin_0304.
CMP <=> Cytidine. CMP + H2O <=> Cytidine + Orthophosphate (R00511, EC 3.1.3.5). Catalysed by 5'-nucleotidase: Acin_1489.
Cytidine <=> Uridine. Cytidine + H2O <=> Uridine + Ammonia (R01878, EC 3.5.4.5). Catalysed by cytidine deaminase: cdd (Acin_0515).
CMP <=> Cytidine. ATP + Cytidine <=> ADP + CMP (R00513, EC 2.7.1.48). Catalysed by uridine kinase: udk (Acin_0413).
CMP <=> Cytidine. UTP + Cytidine <=> UDP + CMP (R00516). Catalysed by uridine kinase: udk.
CMP <=> Cytidine. GTP + Cytidine <=> GDP + CMP (R00517, EC 2.7.1.48). Catalysed by uridine kinase: udk.
CMP <=> Cytidine. dATP + Cytidine <=> dADP + CMP (R01548). Catalysed by uridine kinase: udk.
CMP <=> Cytidine. dGTP + Cytidine <=> dGDP + CMP (R02091). Catalysed by uridine kinase: udk.
CMP <=> Cytidine. dCTP + Cytidine <=> dCDP + CMP (R02371). Catalysed by uridine kinase: udk.
CMP <=> Cytidine. dUTP + Cytidine <=> dUDP + CMP (R02372). Catalysed by uridine kinase: udk.
CDP <=> CMP. ATP + CMP <=> ADP + CDP (R00512, EC 2.7.4.25). Catalysed by CMP/dCMP kinase: cmk (Acin_1170).
dUDP <=> dUMP. ATP + dUMP <=> ADP + dUDP (R02098, EC 2.7.4.9). Catalysed by dTMP kinase: tmk.
dUMP <=> dCMP. dCMP + H2O <=> dUMP + Ammonia (R01663, EC 3.5.4.12). Catalysed by dCMP deaminase: comEB (Acin_0556).
dUTP <=> UTP. UTP + Formate <=> dUTP + CO2 + H2O (R11635, EC 1.1.98.6). Catalysed by ribonucleoside-triphosphate reductase (formate): nrdD.
CTP <=> dCTP. CTP + Formate <=> dCTP + CO2 + H2O (R11636, EC 1.1.98.6). Catalysed by ribonucleoside-triphosphate reductase (formate): nrdD.
Glutaconyl-1-CoA <=> Crotonoyl-CoA. Glutaconyl-1-CoA <=> Crotonoyl-CoA + CO2 (R03028, EC 7.2.4.5). Catalysed by glutaconyl-CoA decarboxylase subunit alpha: Acin_0318; carboxybiotin decarboxylase: oadB.
L-Serine <=> Dehydroalanine. L-Serine <=> Dehydroalanine + H2O (R00590, EC 4.3.1.17). Catalysed by L-serine dehydratase: sdaA.
Hydroxyproline <=> L-1-Pyrroline-3-hydroxy-5-carboxylate. Hydroxyproline + NAD+ <=> L-1-Pyrroline-3-hydroxy-5-carboxylate + NADH + H+ (R03291, EC 1.5.1.2). Catalysed by pyrroline-5-carboxylate reductase: proC.
Hydroxyproline <=> L-1-Pyrroline-3-hydroxy-5-carboxylate. Hydroxyproline + NADP+ <=> L-1-Pyrroline-3-hydroxy-5-carboxylate + NADPH + H+ (R03293, EC 1.5.1.2). Catalysed by pyrroline-5-carboxylate reductase: proC.
alpha-D-Ribose 1-phosphate <=> D-Ribose 5-phosphate (R01057, EC 5.4.2.7). Catalysed by phosphopentomutase: deoB (Acin_0372).
UMP <=> UTP. UTP + H2O <=> UMP + Diphosphate (R00662, EC 3.6.1.9, 3.6.1.-). Catalysed by nucleoside triphosphate diphosphatase: mazG; nucleoside triphosphate pyrophosphatase: Acin_0304.
UMP <=> Uridine. UMP + H2O <=> Uridine + Orthophosphate (R00963, EC 3.1.3.5). Catalysed by 5'-nucleotidase: Acin_1489.
UMP <=> Uracil. UMP + Diphosphate <=> Uracil + 5-Phospho-alpha-D-ribose 1-diphosphate (R00966, EC 2.4.2.9). Catalysed by uracil phosphoribosyltransferase: upp (Acin_0555); pyrimidine operon attenuation protein / uracil phosphoribosyltransferase: pyrR (Acin_0651).
UMP <=> Uridine. UTP + Uridine <=> UDP + UMP (R00967). Catalysed by uridine kinase: udk.
UMP <=> Uridine. GTP + Uridine <=> GDP + UMP (R00968, EC 2.7.1.48). Catalysed by uridine kinase: udk.
UMP <=> Uridine. ITP + Uridine <=> IDP + UMP (R00970). Catalysed by uridine kinase: udk.
UMP <=> Uridine. dGTP + Uridine <=> dGDP + UMP (R01880). Catalysed by uridine kinase: udk.
UMP <=> Uridine. dTTP + Uridine <=> dTDP + UMP (R02097). Catalysed by uridine kinase: udk.
UMP <=> Uridine. dCTP + Uridine <=> dCDP + UMP (R02327). Catalysed by uridine kinase: udk.
UMP <=> Uridine. dUTP + Uridine <=> dUDP + UMP (R02332). Catalysed by uridine kinase: udk.
Thiamin diphosphate <=> Thiamin monophosphate. Thiamin diphosphate + H2O <=> Thiamin monophosphate + Orthophosphate (R00615, EC 3.6.1.-). Catalysed by ribosome biogenesis GTPase / thiamine phosphate phosphatase: Acin_0355.
Thiamin diphosphate <=> Thiamin triphosphate. Thiamin diphosphate + ADP <=> Thiamin triphosphate + AMP (R11319, EC 2.7.4.3). Catalysed by adenylate kinase: adk.
L-Homocysteine <=> L-Methionine. S-Methyl-L-methionine + L-Homocysteine <=> 2 L-Methionine (R11063, EC 2.1.1.10). Catalysed by homocysteine S-methyltransferase: mmuM (Acin_1415).
